Pathway: Nucleotide metabolism - Mesoplasma lactucae
KEGG pathway mlac01232
Organism: Mesoplasma lactucae (Prokaryotes > Bacteria > Mycoplasmatota > Mesoplasma)
Projected from a reference pathway through KEGG orthologs, so not all of it need apply to this organism.
Class: Pathway map

Guanine ribonucleotide biosynthesis, IMP => GDP,GTP (module M00050, partly present)
1) IMP => Xanthosine 5'-phosphate. IMP + NAD+ + H2O <=> Xanthosine 5'-phosphate + NADH + H+ (R01130, EC 1.1.1.205). Catalysed by IMP dehydrogenase: CP520_00685.
2) Xanthosine 5'-phosphate => GMP. ATP + Xanthosine 5'-phosphate + Ammonia <=> AMP + Diphosphate + GMP (R01230, EC 6.3.5.2). Catalysed by GMP synthase (glutamine-hydrolysing): CP520_00680. Alternatively: ATP + Xanthosine 5'-phosphate + L-Glutamine + H2O <=> AMP + Diphosphate + GMP + L-Glutamate (R01231, EC 6.3.5.2). Catalysed by GMP synthase (glutamine-hydrolysing): CP520_00680.
3) GMP <=> GDP. ATP + GMP <=> ADP + GDP (R00332, EC 2.7.4.8). Catalysed by guanylate kinase: CP520_02135.
4) GDP <=> GTP. Reaction R00330. No gene is listed for this step.

Adenine ribonucleotide biosynthesis, IMP => ADP,ATP (module M00049, partly present)
1) IMP => N6-(1,2-Dicarboxyethyl)-AMP. GTP + IMP + L-Aspartate <=> GDP + Orthophosphate + N6-(1,2-Dicarboxyethyl)-AMP (R01135, EC 6.3.4.4). Catalysed by adenylosuccinate synthase: CP520_03290.
2) N6-(1,2-Dicarboxyethyl)-AMP => AMP. N6-(1,2-Dicarboxyethyl)-AMP <=> Fumarate + AMP (R01083, EC 4.3.2.2). Catalysed by adenylosuccinate lyase: CP520_03295.
3) AMP <=> ADP. ATP + AMP <=> 2 ADP (R00127, EC 2.7.4.3). Catalysed by adenylate kinase: CP520_00210.
4) ADP <=> ATP. Reaction R00331. No gene is listed for this step.

Pyrimidine ribonucleotide biosynthesis, UMP => UDP/UTP,CDP/CTP (module M00052, partly present)
1) UMP <=> UDP. ATP + UMP <=> ADP + UDP (R00158, EC 2.7.4.22). Catalysed by uridylate kinase: pyrH (CP520_00645).
2) UDP <=> UTP. Reaction R00156. No gene is listed for this step.
3) UTP => CTP. ATP + UTP + Ammonia <=> ADP + Orthophosphate + CTP (R00571, EC 6.3.4.2). Catalysed by CTP synthase: CP520_03330. Alternatively: ATP + UTP + L-Glutamine + H2O <=> ADP + Orthophosphate + CTP + L-Glutamate (R00573, EC 6.3.4.2). Catalysed by CTP synthase: CP520_03330.
4) CTP <=> CDP. Reaction R00570. No gene is listed for this step.

Further reactions
- dTMP => dTDP. ATP + dTMP <=> ADP + dTDP (R02094, EC 2.7.4.9). Catalysed by dTMP kinase: CP520_03065.
- Inosine <=> Hypoxanthine. Inosine + Orthophosphate <=> Hypoxanthine + alpha-D-Ribose 1-phosphate (R01863, EC 2.4.2.1). Catalysed by purine-nucleoside phosphorylase: deoD (CP520_00395).
- Guanosine <=> Guanine. Guanosine + Orthophosphate <=> Guanine + alpha-D-Ribose 1-phosphate (R02147, EC 2.4.2.1). Catalysed by purine-nucleoside phosphorylase: deoD.
- Adenine <=> AMP. AMP + Diphosphate <=> Adenine + 5-Phospho-alpha-D-ribose 1-diphosphate (R00190, EC 2.4.2.7). Catalysed by adenine phosphoribosyltransferase: CP520_01135.
- Hypoxanthine => IMP. IMP + Diphosphate <=> Hypoxanthine + 5-Phospho-alpha-D-ribose 1-diphosphate (R01132, EC 2.4.2.8). Catalysed by hypoxanthine phosphoribosyltransferase: hpt (CP520_02310).
- Deoxyguanosine <=> Guanine. Deoxyguanosine + Orthophosphate <=> Guanine + 2-Deoxy-D-ribose 1-phosphate (R01969, EC 2.4.2.1). Catalysed by purine-nucleoside phosphorylase: deoD.
- Guanine => GMP. GMP + Diphosphate <=> Guanine + 5-Phospho-alpha-D-ribose 1-diphosphate (R01229, EC 2.4.2.8). Catalysed by hypoxanthine phosphoribosyltransferase: hpt.
- dGMP <=> dGDP. ATP + dGMP <=> ADP + dGDP (R02090, EC 2.7.4.8). Catalysed by guanylate kinase: CP520_02135.
- Uracil => UMP. UMP + Diphosphate <=> Uracil + 5-Phospho-alpha-D-ribose 1-diphosphate (R00966, EC 2.4.2.9). Catalysed by uracil phosphoribosyltransferase: CP520_02865.
- Uridine => UMP. ATP + Uridine <=> ADP + UMP (R00964, EC 2.7.1.48). Catalysed by uridine kinase: CP520_01515, CP520_01520.
- Uridine => UMP. GTP + Uridine <=> GDP + UMP (R00968, EC 2.7.1.48). Catalysed by uridine kinase: CP520_01515, CP520_01520.
- Cytidine => CMP. ATP + Cytidine <=> ADP + CMP (R00513, EC 2.7.1.48). Catalysed by uridine kinase: CP520_01515, CP520_01520.
- CMP <=> CDP. ATP + CMP <=> ADP + CDP (R00512, EC 2.7.4.25). Catalysed by CMP/dCMP kinase: CP520_00750.
- Cytidine => CMP. GTP + Cytidine <=> GDP + CMP (R00517, EC 2.7.1.48). Catalysed by uridine kinase: CP520_01515, CP520_01520.
- dUMP => dUDP. ATP + dUMP <=> ADP + dUDP (R02098, EC 2.7.4.9). Catalysed by dTMP kinase: CP520_03065.
- Deoxyuridine => dUMP. ATP + Deoxyuridine <=> ADP + dUMP (R02099, EC 2.7.1.21). Catalysed by thymidine kinase: CP520_03425.
- Deoxycytidine => dCMP. ATP + Deoxycytidine <=> ADP + dCMP (R01666, EC 2.7.1.74). Catalysed by deoxyadenosine/deoxycytidine kinase: CP520_01555.
- dCMP <=> dCDP. ATP + dCMP <=> ADP + dCDP (R01665, EC 2.7.4.25). Catalysed by CMP/dCMP kinase: CP520_00750.
- Thymidine => dTMP. ATP + Thymidine <=> ADP + dTMP (R01567, EC 2.7.1.21). Catalysed by thymidine kinase: CP520_03425.
- Adenosine <=> Adenine. Adenosine + Orthophosphate <=> Adenine + alpha-D-Ribose 1-phosphate (R01561, EC 2.4.2.1). Catalysed by purine-nucleoside phosphorylase: deoD.
- Xanthine => Xanthosine 5'-phosphate. Xanthosine 5'-phosphate + Diphosphate <=> Xanthine + 5-Phospho-alpha-D-ribose 1-diphosphate (R02142, EC 2.4.2.8). Catalysed by hypoxanthine phosphoribosyltransferase: hpt.
- Xanthosine <=> Xanthine. Xanthosine + Orthophosphate <=> Xanthine + alpha-D-Ribose 1-phosphate (R02297, EC 2.4.2.1). Catalysed by purine-nucleoside phosphorylase: deoD.
- XTP => Xanthosine 5'-phosphate. XTP + H2O <=> Xanthosine 5'-phosphate + Diphosphate (R02720, EC 3.6.1.66). Catalysed by XTP/dITP diphosphohydrolase: rdgB (CP520_01580).
- dITP => 2'-Deoxyinosine 5'-phosphate. dITP + H2O <=> 2'-Deoxyinosine 5'-phosphate + Diphosphate (R03531, EC 3.6.1.66). Catalysed by XTP/dITP diphosphohydrolase: rdgB.
- Deoxyinosine <=> Hypoxanthine. Deoxyinosine + Orthophosphate <=> Hypoxanthine + 2-Deoxy-D-ribose 1-phosphate (R02748, EC 2.4.2.1). Catalysed by purine-nucleoside phosphorylase: deoD.
- dAMP <=> dADP. ATP + dAMP <=> ADP + dADP (R01547, EC 2.7.4.3). Catalysed by adenylate kinase: CP520_00210.
- Deoxyadenosine => dAMP. ATP + Deoxyadenosine <=> ADP + dAMP (R02089, EC 2.7.1.76). Catalysed by deoxyadenosine/deoxycytidine kinase: CP520_01555.
- Deoxyadenosine <=> Adenine. Deoxyadenosine + Orthophosphate <=> Adenine + 2-Deoxy-D-ribose 1-phosphate (R02557, EC 2.4.2.1). Catalysed by purine-nucleoside phosphorylase: deoD.
